Pyrimidine metabolism - Salmonella bongori serovar 48:z41:--
KEGG pathway sbv00240
Organism: Salmonella bongori serovar 48:z41:-- (Prokaryotes > Bacteria > Enterobacteria > Salmonella)
The steps and any description are KEGG's general ones. This genome's genes are matched to them by orthology.
Class: Metabolism > Nucleotide metabolism

De novo pyrimidine biosynthesis, glutamine (+ PRPP) => UMP (module M00051, complete in this genome)
1. L-Glutamine => Carbamoyl phosphate. 2 ATP + L-Glutamine + HCO3- + H2O <=> 2 ADP + Orthophosphate + L-Glutamate + Carbamoyl phosphate (R00575, EC 6.3.5.5). Catalysed by carbamoyl-phosphate synthase large subunit: carB (N643_00250); carbamoyl-phosphate synthase small subunit: N643_00245.
2. Carbamoyl phosphate => N-Carbamoyl-L-aspartate. Carbamoyl phosphate + L-Aspartate <=> Orthophosphate + N-Carbamoyl-L-aspartate (R01397, EC 2.1.3.2). Catalysed by aspartate carbamoyltransferase catalytic subunit: N643_19650; aspartate carbamoyltransferase regulatory subunit: N643_19645.
3. N-Carbamoyl-L-aspartate <=> (S)-Dihydroorotate. (S)-Dihydroorotate + H2O <=> N-Carbamoyl-L-aspartate (R01993, EC 3.5.2.3). Catalysed by dihydroorotase: N643_19580, N643_04755.
4. (S)-Dihydroorotate <=> Orotate. (S)-Dihydroorotate + Quinone <=> Orotate + Hydroquinone (R01868, EC 1.3.5.2). Catalysed by dihydroorotate dehydrogenase: N643_04285.
5. Orotate + 5-Phospho-alpha-D-ribose 1-diphosphate <=> Orotidine 5'-phosphate. Orotidine 5'-phosphate + Diphosphate <=> Orotate + 5-Phospho-alpha-D-ribose 1-diphosphate (R01870, EC 2.4.2.10). Catalysed by orotate phosphoribosyltransferase: pyrE (N643_16485).
6. Orotidine 5'-phosphate => UMP. Orotidine 5'-phosphate <=> UMP + CO2 (R00965, EC 4.1.1.23). Catalysed by orotidine-5'-phosphate decarboxylase: N643_07555.

Pyrimidine deoxyribonucleotide biosynthesis, UDP => dTTP (module M00938, complete in this genome)
1. UDP => dUDP. dUDP + Thioredoxin disulfide + H2O <=> Thioredoxin + UDP (R02018, EC 1.17.4.1). Catalysed by ribonucleoside-diphosphate reductase alpha chain: N643_10125, N643_11875; ribonucleoside-diphosphate reductase beta chain: N643_10130, N643_11880.
2. dUDP <=> dUTP. ATP + dUDP <=> ADP + dUTP (R02331, EC 2.7.4.6). Catalysed by nucleoside-diphosphate kinase: N643_11200.
3. dUTP => dUMP. dUTP + H2O <=> dUMP + Diphosphate (R02100, EC 3.6.1.23). Catalysed by dUTP diphosphatase: N643_16475.
4. dUMP => dTMP. dUMP + 5,10-Methylenetetrahydrofolate <=> Dihydrofolate + dTMP (R02101, EC 2.1.1.45). Catalysed by thymidylate synthase: N643_12765.
5. dTMP => dTDP. ATP + dTMP <=> ADP + dTDP (R02094, EC 2.7.4.9). Catalysed by dTMP kinase: N643_04935.
6. dTDP <=> dTTP. ATP + dTDP <=> ADP + dTTP (R02093, EC 2.7.4.6). Catalysed by nucleoside-diphosphate kinase: N643_11200.

Pyrimidine ribonucleotide biosynthesis, UMP => UDP/UTP,CDP/CTP (module M00052, complete in this genome)
1. UMP <=> UDP. ATP + UMP <=> ADP + UDP (R00158, EC 2.7.4.22). Catalysed by uridylate kinase: N643_01015.
2. UDP <=> UTP. ATP + UDP <=> ADP + UTP (R00156, EC 2.7.4.6). Catalysed by nucleoside-diphosphate kinase: N643_11200.
3. UTP => CTP. ATP + UTP + Ammonia <=> ADP + Orthophosphate + CTP (R00571, EC 6.3.4.2). Catalysed by CTP synthase: pyrG (N643_12570). Alternatively: ATP + UTP + L-Glutamine + H2O <=> ADP + Orthophosphate + CTP + L-Glutamate (R00573, EC 6.3.4.2). Catalysed by CTP synthase: pyrG.
4. CTP <=> CDP. ATP + CDP <=> ADP + CTP (R00570, EC 2.7.4.6). Catalysed by nucleoside-diphosphate kinase: N643_11200.

Deoxyribonucleotide biosynthesis, ADP/GDP/CDP/UDP => dATP/dGTP/dCTP/dUTP (module M00053, complete in this genome)
1. ADP => dADP. dADP + Thioredoxin disulfide + H2O <=> Thioredoxin + ADP (R02017, EC 1.17.4.1). Catalysed by ribonucleoside-diphosphate reductase alpha chain: N643_10125, N643_11875; ribonucleoside-diphosphate reductase beta chain: N643_10130, N643_11880.
2. dADP => dATP. ATP + dADP <=> ADP + dATP (R01137, EC 2.7.4.6). Catalysed by nucleoside-diphosphate kinase: N643_11200.
3. New starting compound: GDP => dGDP. dGDP + Thioredoxin disulfide + H2O <=> GDP + Thioredoxin (R02019, EC 1.17.4.1). Catalysed by ribonucleoside-diphosphate reductase alpha chain: N643_10125, N643_11875; ribonucleoside-diphosphate reductase beta chain: N643_10130, N643_11880.
4. dGDP => dGTP. ATP + dGDP <=> ADP + dGTP (R01857, EC 2.7.4.6). Catalysed by nucleoside-diphosphate kinase: N643_11200.
5. New starting compound: CDP => dCDP. dCDP + Thioredoxin disulfide + H2O <=> Thioredoxin + CDP (R02024, EC 1.17.4.1). Catalysed by ribonucleoside-diphosphate reductase alpha chain: N643_10125, N643_11875; ribonucleoside-diphosphate reductase beta chain: N643_10130, N643_11880.
6. dCDP <=> dCTP. ATP + dCDP <=> ADP + dCTP (R02326, EC 2.7.4.6). Catalysed by nucleoside-diphosphate kinase: N643_11200.
7. New starting compound: UDP => dUDP. Reaction R02018 (N643_10125, N643_11875, N643_10130, N643_11880), as in step 1 of module M00938.
8. dUDP <=> dUTP. Reaction R02331 (N643_11200), as in step 2 of module M00938.

Further reactions
* 3-Oxopropanoate => 3-Hydroxypropanoate. 3-Hydroxypropanoate + NADP+ <=> 3-Oxopropanoate + NADPH + H+ (R09289, EC 1.1.1.-). Catalysed by 3-hydroxy acid dehydrogenase / malonic semialdehyde reductase: N643_06405.
* Uracil => UMP. UMP + Diphosphate <=> Uracil + 5-Phospho-alpha-D-ribose 1-diphosphate (R00966, EC 2.4.2.9). Catalysed by uracil phosphoribosyltransferase: upp (N643_11090).
* UMP => Uridine. UMP + H2O <=> Uridine + Orthophosphate (R00963, EC 3.1.3.5, 3.1.3.-). Catalysed by 5'-nucleotidase: N643_02875; 5'/3'-nucleotidase: surE (N643_12435); pyrimidine 5'-nucleotidase: N643_20415; 5'-nucleotidase / UDP-sugar diphosphatase: ushA (N643_02115).
* Uridine => UMP. ATP + Uridine <=> ADP + UMP (R00964, EC 2.7.1.48). Catalysed by uridine kinase: N643_09445.
* UMP => Uracil. UMP + H2O <=> Uracil + D-Ribose 5-phosphate (R12955, EC 3.2.2.10). Catalysed by pyrimidine/purine-5'-nucleotide nucleosidase: N643_12645.
* Uridine => UMP. UTP + Uridine <=> UDP + UMP (R00967). Catalysed by uridine kinase: N643_09445.
* Uridine => UMP. GTP + Uridine <=> GDP + UMP (R00968, EC 2.7.1.48). Catalysed by uridine kinase: N643_09445.
* Uridine => UMP. ITP + Uridine <=> IDP + UMP (R00970). Catalysed by uridine kinase: N643_09445.
* Uridine => Uracil. Uridine + H2O <=> Uracil + D-Ribose (R01080, EC 3.2.2.3, 3.2.2.8). Catalysed by pyrimidine-specific ribonucleoside hydrolase: rihA (N643_02780).
* Uridine <=> Uracil. Uridine + Orthophosphate <=> Uracil + alpha-D-Ribose 1-phosphate (R01876, EC 2.4.2.2, 2.4.2.3). Catalysed by uridine phosphorylase: N643_17530, N643_17265; purine/pyrimidine-nucleoside phosphorylase: N643_01650.
* Uridine => UMP. dGTP + Uridine <=> dGDP + UMP (R01880). Catalysed by uridine kinase: N643_09445.
* Uridine => UMP. dTTP + Uridine <=> dTDP + UMP (R02097). Catalysed by uridine kinase: N643_09445.
* Uridine => UMP. dCTP + Uridine <=> dCDP + UMP (R02327). Catalysed by uridine kinase: N643_09445.
* Uridine => UMP. dUTP + Uridine <=> dUDP + UMP (R02332). Catalysed by uridine kinase: N643_09445.
* dUMP => dUDP. ATP + dUMP <=> ADP + dUDP (R02098, EC 2.7.4.9). Catalysed by dTMP kinase: N643_04935.
* dUMP => Deoxyuridine. dUMP + H2O <=> Deoxyuridine + Orthophosphate (R02102, EC 3.1.3.5, 3.1.3.89, 3.1.3.-). Catalysed by 5'-nucleotidase: N643_02875; 5'/3'-nucleotidase: surE; 5'-deoxynucleotidase: N643_10365; pyrimidine 5'-nucleotidase: N643_20415; 5'-nucleotidase / UDP-sugar diphosphatase: ushA.
* Deoxyuridine => dUMP. ATP + Deoxyuridine <=> ADP + dUMP (R02099, EC 2.7.1.21). Catalysed by thymidine kinase: N643_07775.
* Deoxyuridine <=> Uracil. Deoxyuridine + Orthophosphate <=> Uracil + 2-Deoxy-D-ribose 1-phosphate (R02484, EC 2.4.2.3, 2.4.2.4). Catalysed by uridine phosphorylase: N643_17530, N643_17265; thymidine phosphorylase: N643_20460.
* dTMP => Thymidine. dTMP + H2O <=> Thymidine + Orthophosphate (R01569, EC 3.1.3.5, 3.1.3.89, 3.1.3.-). Catalysed by 5'-nucleotidase: N643_02875; 5'/3'-nucleotidase: surE; 5'-deoxynucleotidase: N643_10365; pyrimidine 5'-nucleotidase: N643_20415; 5'-nucleotidase / UDP-sugar diphosphatase: ushA.
* Thymidine => dTMP. ATP + Thymidine <=> ADP + dTMP (R01567, EC 2.7.1.21). Catalysed by thymidine kinase: N643_07775.
* dTMP => Thymine. dTMP + H2O <=> Thymine + 2-Deoxy-D-ribose 1-phosphate (R12956, EC 3.2.2.10). Catalysed by pyrimidine/purine-5'-nucleotide nucleosidase: N643_12645.
* Thymidine <=> Thymine + 2-Deoxy-D-ribose 1-phosphate. Thymidine + Orthophosphate <=> Thymine + 2-Deoxy-D-ribose 1-phosphate (R01570, EC 2.4.2.2, 2.4.2.4). Catalysed by thymidine phosphorylase: N643_20460; purine/pyrimidine-nucleoside phosphorylase: N643_01650.
* dTTP => dTMP. dTTP + H2O <=> dTMP + Diphosphate (R11323, EC 3.6.1.9, 3.6.1.-). Catalysed by nucleoside triphosphate diphosphatase: mazG (N643_12575); nucleoside triphosphate pyrophosphatase: N643_14760.
* UTP => UMP. UTP + H2O <=> UMP + Diphosphate (R00662, EC 3.6.1.9, 3.6.1.-). Catalysed by nucleoside triphosphate diphosphatase: mazG; nucleoside triphosphate pyrophosphatase: N643_14760; UTP pyrophosphatase: N643_14050.
* UTP => dUTP. UTP + Formate <=> dUTP + CO2 + H2O (R11635, EC 1.1.98.6). Catalysed by ribonucleoside-triphosphate reductase (formate): N643_19615.
* CTP => CMP. CTP + H2O <=> CMP + Diphosphate (R00515, EC 3.6.1.65, 3.6.1.9, 3.6.1.-). Catalysed by nucleoside triphosphate diphosphatase: mazG; nucleoside triphosphate pyrophosphatase: N643_14760; (d)CTP diphosphatase: N643_05505.
* CMP => Cytosine. CMP + H2O <=> Cytosine + D-Ribose 5-phosphate (R00510, EC 3.2.2.10). Catalysed by pyrimidine/purine-5'-nucleotide nucleosidase: N643_12645.
* Cytosine => Uracil. Cytosine + H2O <=> Uracil + Ammonia (R00974, EC 3.5.4.1). Catalysed by cytosine/creatinine deaminase: N643_14630.
* Cytosine <=> Cytidine. Cytidine + Orthophosphate <=> Cytosine + alpha-D-Ribose 1-phosphate (R02296, EC 2.4.2.2). Catalysed by purine/pyrimidine-nucleoside phosphorylase: N643_01650.
* Cytidine => CMP. ATP + Cytidine <=> ADP + CMP (R00513, EC 2.7.1.48). Catalysed by uridine kinase: N643_09445.
* CMP => Cytidine. CMP + H2O <=> Cytidine + Orthophosphate (R00511, EC 3.1.3.5, 3.1.3.-). Catalysed by 5'-nucleotidase: N643_02875; 5'/3'-nucleotidase: surE; pyrimidine 5'-nucleotidase: N643_20415; 5'-nucleotidase / UDP-sugar diphosphatase: ushA.
* Cytidine => CMP. UTP + Cytidine <=> UDP + CMP (R00516). Catalysed by uridine kinase: N643_09445.
* CMP <=> CDP. ATP + CMP <=> ADP + CDP (R00512, EC 2.7.4.25). Catalysed by CMP/dCMP kinase: cmk (N643_04160).
* dCTP => dCMP. dCTP + H2O <=> dCMP + Diphosphate (R01668, EC 3.6.1.65). Catalysed by (d)CTP diphosphatase: N643_05505.
* dCMP => Deoxycytidine. dCMP + H2O <=> Deoxycytidine + Orthophosphate (R01664, EC 3.1.3.5, 3.1.3.89, 3.1.3.-). Catalysed by 5'-nucleotidase: N643_02875; 5'/3'-nucleotidase: surE; 5'-deoxynucleotidase: N643_10365; pyrimidine 5'-nucleotidase: N643_20415; 5'-nucleotidase / UDP-sugar diphosphatase: ushA.
* dCMP <=> dCDP. ATP + dCMP <=> ADP + dCDP (R01665, EC 2.7.4.25). Catalysed by CMP/dCMP kinase: cmk.
* 2'-Deoxy-5-hydroxymethylcytidine-5'-diphosphate => 2'-Deoxy-5-hydroxymethylcytidine-5'-triphosphate. 2'-Deoxy-5-hydroxymethylcytidine-5'-diphosphate + ATP <=> 2'-Deoxy-5-hydroxymethylcytidine-5'-triphosphate + ADP (R00139, EC 2.7.4.6). Catalysed by nucleoside-diphosphate kinase: N643_11200.
* Deoxycytidine => Deoxyuridine. Deoxycytidine + H2O <=> Deoxyuridine + Ammonia (R02485, EC 3.5.4.5). Catalysed by cytidine deaminase: N643_09725.
* dCTP => dUTP. dCTP + H2O <=> dUTP + Ammonia (R02325, EC 3.5.4.13). Catalysed by dCTP deaminase: N643_09440.
* Cytidine => CMP. GTP + Cytidine <=> GDP + CMP (R00517, EC 2.7.1.48). Catalysed by uridine kinase: N643_09445.
* Cytidine => CMP. dATP + Cytidine <=> dADP + CMP (R01548). Catalysed by uridine kinase: N643_09445.
* Cytidine => Uridine. Cytidine + H2O <=> Uridine + Ammonia (R01878, EC 3.5.4.5). Catalysed by cytidine deaminase: N643_09725.
* Cytidine => CMP. dGTP + Cytidine <=> dGDP + CMP (R02091). Catalysed by uridine kinase: N643_09445.
* Cytidine => Cytosine. Cytidine + H2O <=> Cytosine + D-Ribose (R02137, EC 3.2.2.8). Catalysed by pyrimidine-specific ribonucleoside hydrolase: rihA.
* Cytidine => CMP. dCTP + Cytidine <=> dCDP + CMP (R02371). Catalysed by uridine kinase: N643_09445.
* Cytidine => CMP. dUTP + Cytidine <=> dUDP + CMP (R02372). Catalysed by uridine kinase: N643_09445.
* CTP => dCTP. CTP + Formate <=> dCTP + CO2 + H2O (R11636, EC 1.1.98.6). Catalysed by ribonucleoside-triphosphate reductase (formate): N643_19615.
* 5-Methylcytosine => Thymine. 5-Methylcytosine + H2O <=> Thymine + Ammonia (R01411, EC 3.5.4.1). Catalysed by cytosine/creatinine deaminase: N643_14630.
* 2',3'-Cyclic UMP => 3'-UMP. 2',3'-Cyclic UMP + H2O <=> 3'-UMP (R03538, EC 3.1.4.16). Catalysed by 2',3'-cyclic-nucleotide 2'-phosphodiesterase / 3'-nucleotidase: cpdB (N643_19470).
* 3'-UMP => Uridine. 3'-UMP + H2O <=> Uridine + Orthophosphate (R01877, EC 3.1.3.6). Catalysed by 2',3'-cyclic-nucleotide 2'-phosphodiesterase / 3'-nucleotidase: cpdB; 5'/3'-nucleotidase: surE.
* 2',3'-Cyclic CMP => 3'-CMP. 2',3'-Cyclic CMP + H2O <=> 3'-CMP (R03929, EC 3.1.4.16). Catalysed by 2',3'-cyclic-nucleotide 2'-phosphodiesterase / 3'-nucleotidase: cpdB.
* 3'-CMP => Cytidine. 3'-CMP + H2O <=> Cytidine + Orthophosphate (R02370, EC 3.1.3.6). Catalysed by 2',3'-cyclic-nucleotide 2'-phosphodiesterase / 3'-nucleotidase: cpdB; 5'/3'-nucleotidase: surE.

Other genes on the map
* N643_09740: dihydropyrimidine dehydrogenase subunit
* N643_09745: dihydropyrimidine dehydrogenase subunit

Modules complete in this genome
* De novo pyrimidine biosynthesis, glutamine (+ PRPP) => UMP (M00051)
* Pyrimidine ribonucleotide biosynthesis, UMP => UDP/UTP,CDP/CTP (M00052)
* Deoxyribonucleotide biosynthesis, ADP/GDP/CDP/UDP => dATP/dGTP/dCTP/dUTP (M00053)
* Pyrimidine deoxyribonucleotide biosynthesis, UDP => dTTP (M00938)
